One subsystem of AGORA2 Escherichia coli DEC11E, a genome-scale metabolic model of Escherichia coli DEC11E, version 2.01: 28 reactions and 51 genes.

1. alpha-D-mannosyl-3-phosphoglycerate phosphohydrolase
   2-(alpha-D-Mannosyl)-3-phosphoglycerate + Water ⇌ proton + 2(alpha-D-Mannosyl)-D-glycerate + hydrogenphosphate  (cytosol)
   Genes: WP_000213425.1

2. ATP:erythritol 4-phosphotransferase
   ATP + Erythritol ⇌ ADP + D-Erythritol 4-phosphate  (cytosol)
   Genes: BD12_RS03180 or WP_029208390.1

3. Fructose-2, 6-Bisphosphate 2-Phosphatase, EC 3.1.3.46
   beta-D-fructofuranose 2,6-bisphosphate(4-) + Water → D-Fructose 6-phosphate + hydrogenphosphate  (cytosol)
   Genes: BD12_RS20995

4. ADP:D-fructose-6-phosphate 1-phosphotransferase
   ADP + D-Fructose 6-phosphate ⇌ AMP + D-Fructose 1,6-bisphosphate + proton  (cytosol)
   Genes: BD12_RS03900 or WP_001300603.1 or WP_000621656.1

5. mannitol-1-phosphate 5-dehydrogenase, EC 1.1.1.17
   D-Mannitol 1-phosphate + Nicotinamide adenine dinucleotide ⇌ D-Fructose 6-phosphate + proton + Nicotinamide adenine dinucleotide - reduced  (cytosol)
   Genes: (WP_071525581.1 or BD12_RS04645 or WP_000645405.1) or (WP_071525581.1 or WP_000645405.1 or BD12_RS04645)

6. Mannose-6-Phosphate Isomerase, EC 5.3.1.8
   D-Mannose 6-phosphate ⇌ D-Fructose 6-phosphate  (cytosol)
   Genes: BD12_RS12700 or BD12_RS15425 or BD12_RS12765 or WP_001170701.1

7. sorbitol-6-phosphate dehydrogenase, EC 1.1.1.140
   Nicotinamide adenine dinucleotide + D-Sorbitol 6-phosphate ⇌ D-Fructose 6-phosphate + proton + Nicotinamide adenine dinucleotide - reduced  (cytosol)
   Genes: BD12_RS09490 or BD12_RS09490

8. L-fucose isomerase, EC 5.3.1.25
   L-fucose ⇌ L-fuculose  (cytosol)
   Genes: BD12_RS08980 or WP_000724173.1

9. L-fuculokinase, EC 2.7.1.51
   ATP + L-fuculose → ADP + L-Fuculose 1-phosphate + proton  (cytosol)
   Genes: (WP_000808376.1 or BD12_RS08975) or WP_001171691.1

10. L-fuculose 1-phosphate aldolase, EC 4.1.2.17
   L-Fuculose 1-phosphate ⇌ Dihydroxyacetone phosphate + (S)-lactaldehyde  (cytosol)
   Genes: BD12_RS08990 or BD12_RS07065

11. D-Fructose 1-Phosphate D-Glyceraldehyde-3-Phosphate-Lyase, EC 4.1.2.13
   D-Fructose 1-phosphate ⇌ Dihydroxyacetone phosphate + D-Glyceraldehyde  (cytosol)
   Genes: BD12_RS08305

12. Rhamnulose-1-phosphate aldolase, EC 4.1.2.19
   L-Rhamnulose 1-phosphate ⇌ Dihydroxyacetone phosphate + (S)-lactaldehyde  (cytosol)
   Genes: BD12_RS03510 or WP_001179764.1

13. Triokinase, EC 2.7.1.28
   ATP + D-Glyceraldehyde → ADP + Glyceraldehyde 3-phosphate + proton  (cytosol)
   Genes: WP_001298991.1 or BD12_RS20680

14. Fucokinase, EC 2.7.1.52
   ATP + L-fucose → ADP + L-Fucose 1-phosphate + proton  (cytosol)
   Genes: BD12_RS11990 or WP_000091263.1

15. Mannose-1-Phosphate Guanylyltransferase (GDP), EC 2.7.7.22
   GDP + proton + D-Mannose 1-phosphate → GDP-alpha-D-mannose(2-) + hydrogenphosphate  (cytosol)
   Genes: (BD12_RS12765 or BD12_RS12700) or (BD12_RS12765 or BD12_RS12700)

16. GDP-D-Mannose Dehydratase, EC 4.2.1.47
   GDP-alpha-D-mannose(2-) → GDP-4-dehydro-6-deoxy-alpha-D-mannose(2-) + Water  (cytosol)
   Genes: WP_000360027.1 or BD12_RS12680 or WP_000048190.1 or BD12_RS12750

17. GDP-L-Fucose Synthase, EC 1.1.1.271
   GDP-4-dehydro-6-deoxy-alpha-D-mannose(2-) + proton + Nicotinamide adenine dinucleotide phosphate - reduced → GDP-L-fucose(2-) + Nicotinamide adenine dinucleotide phosphate  (cytosol)
   Genes: BD12_RS12685 or BD12_RS12755

18. Alpha-galactosidase (EC 3.2.1.22)
   Water + mannotriose (beta-1,4) ⇌ D-Galactose + Melibiose  (cytosol)
   Genes: BD12_RS02175

19. mannitol 1 phosphatase
   Water + D-Mannitol 1-phosphate → D-Mannitol + hydrogenphosphate  (cytosol)
   Genes: BD12_RS18345

20. mannitol:NAD+ 1-oxidoreductase
   D-Mannitol + Nicotinamide adenine dinucleotide ⇌ proton + D-Mannose + Nicotinamide adenine dinucleotide - reduced  (cytosol)
   Genes: WP_000228389.1

21. Hexokinase (D-Mannose:ATP), EC 2.7.1.1, 2.7.1.7
   ATP + D-Mannose → ADP + proton + D-Mannose 6-phosphate  (cytosol)

22. Phosphomannomutase, EC 5.4.2.8
   D-Mannose 1-phosphate ⇌ D-Mannose 6-phosphate  (cytosol)
   Genes: BD12_RS12705

23. L-rhamnose isomerase, EC 5.3.1.14
   L-Rhamnose ⇌ L-Rhamnulose  (cytosol)
   Genes: (WP_001300077.1 or BD12_RS03505) or (BD12_RS03505 or WP_001300077.1)

24. rhamnulokinase, EC 2.7.1.5
   ATP + L-Rhamnulose → ADP + proton + L-Rhamnulose 1-phosphate  (cytosol)
   Genes: WP_000144076.1 or BD12_RS03500

25. salicylaldehyde:NAD+ oxidoreductase
   Water + Nicotinamide adenine dinucleotide + Salicylaldehyde ⇌ 2 proton + Nicotinamide adenine dinucleotide - reduced + Salicylic acid, o-Hydroxybenzoic acid  (cytosol)
   Genes: WP_001289165.1 or BD12_RS05540 or WP_000799956.1

26. xylose isomerase, EC 5.3.1.5
   D-glucose ⇌ D-Fructose  (cytosol)
   Genes: (BD12_RS04810 or WP_001149593.1) or (WP_000790009.1 or BD12_RS02645)

27. Hexokinase (D-Fructose:ATP), EC 2.7.1.1, 2.7.1.4
   ATP + D-Fructose → ADP + D-Fructose 6-phosphate + proton  (cytosol)

28. Ketohexokinase, EC 2.7.1.3
   ATP + D-Fructose → ADP + D-Fructose 1-phosphate + proton  (cytosol)
   Genes: BD12_RS02920

Genes: BD12_RS03900, WP_001300603.1, WP_000621656.1, WP_000213425.1, BD12_RS03180, WP_029208390.1, BD12_RS08305, BD12_RS20995, BD12_RS08980, WP_000724173.1, WP_000808376.1, BD12_RS08975, WP_001171691.1, BD12_RS08990, BD12_RS07065, BD12_RS11990, WP_000091263.1, BD12_RS12685, BD12_RS12755, WP_000360027.1, BD12_RS12680, WP_000048190.1, BD12_RS12750, BD12_RS02920, WP_071525581.1, BD12_RS04645, WP_000645405.1, BD12_RS12765, BD12_RS12700, BD12_RS15425, WP_001170701.1, BD12_RS02175, WP_000228389.1, BD12_RS18345, BD12_RS12705, WP_001300077.1, BD12_RS03505, WP_000144076.1, BD12_RS03500, BD12_RS03510, WP_001179764.1, BD12_RS09490, WP_001289165.1, BD12_RS05540, WP_000799956.1, WP_001298991.1, BD12_RS20680, BD12_RS04810, WP_001149593.1, WP_000790009.1, BD12_RS02645

Subsystem: Fructose and mannose metabolism